ATP-driven transport in Mitsuokella multacida DSM 20544
Subsystem of EMBL GEMs Mitsuokella multacida DSM 20544, a genome-scale metabolic model of Mitsuokella multacida DSM 20544. It holds 3 reactions and 8 genes.
The model file names no subsystems; reactions are grouped by the subsystem or pathway that their identifiers have in BiGG, VMH, KEGG or MetaCyc, so a group may be only a fragment of its pathway.

1. L-arginine transport via ABC system (ARGabc), EC 3.6.3.21
   ATP [cytosol] + H2O [cytosol] + L-Arginine [extracellular space] -> ADP [cytosol] + L-Arginine [cytosol] + H+ [cytosol] + Phosphate [cytosol]
   Genes: MITSMUL_RS07580 [WP_005841446_1] and MITSMUL_RS07590 [WP_005841448_1] and MITSMUL_RS07720 [WP_005841502_1]

2. Raffinose transport via ABC system (import) (RAFFabc)
   ATP [cytosol] + H2O [cytosol] + Raffinose [extracellular space] -> ADP [cytosol] + H+ [cytosol] + Phosphate [cytosol] + Raffinose [cytosol]

3. L-threonine transport via ABC system (THRabc)
   ATP [cytosol] + H2O [cytosol] + L-Threonine [extracellular space] -> ADP [cytosol] + H+ [cytosol] + Phosphate [cytosol] + L-Threonine [cytosol]
   Genes: MITSMUL_RS06910 [WP_005841251_1] and MITSMUL_RS06915 [WP_005841253_1] and MITSMUL_RS06920 [WP_005841254_1] and MITSMUL_RS06925 [WP_005841256_1] and MITSMUL_RS06930 [WP_040636000_1]

Genes: MITSMUL_RS07580, MITSMUL_RS07590, MITSMUL_RS07720, MITSMUL_RS06910, MITSMUL_RS06915, MITSMUL_RS06920, MITSMUL_RS06925, MITSMUL_RS06930